Chloroalkane and chloroalkene degradation in Lactobacillus crispatus
Subsystem of Lactobacillus crispatus strain UMNLC7 (Tjmoutinho/Lactobacillus), a genome-scale metabolic model of Lactobacillus crispatus. It holds 3 reactions and 2 genes.
The model file names no subsystems; reactions are grouped by the subsystem or pathway that their identifiers have in BiGG, VMH, KEGG or MetaCyc, so a group may be only a fragment of its pathway.

- NAD + trans-3-Chloro-2-propene-1-ol ⇌ NADH + H+ + 3-Chloroallyl aldehyde in the cytosol. trans-3-Chloro-2-propene-1-ol:NAD+ oxidoreductase (EC 1.1.1.1), encoded by 47770__SBML_DOTJSBML_DOT__peg_._1940.
- NAD + cis-3-Chloro-2-propene-1-ol ⇌ NADH + H+ + cis-3-Chloroallyl aldehyde in the cytosol. cis-3-Chloro-2-propene-1-ol:NAD+ oxidoreductase (EC 1.1.1.1), encoded by 47770__SBML_DOTJSBML_DOT__peg_._1940.
- H2O + Dichloromethane ⇌ Formaldehyde + 2 H+ + 2 Cl- in the cytosol. dichloromethane chloride-lyase (adding H2O; chloride-hydrolysing; formaldehyde-forming) (EC 4.5.1.3), encoded by 47770__SBML_DOTJSBML_DOT__peg_._1221.

Genes: 47770__SBML_DOTJSBML_DOT__peg_._1940, 47770__SBML_DOTJSBML_DOT__peg_._1221